28091.9 (emmamglass/Bacterial_Pathogens_GENRE_Database): Limonene and pinene degradation
Organism: Neisseria weaveri
5 reactions and 3 genes.
The model file names no subsystems; reactions are grouped by the subsystem or pathway that their identifiers have in BiGG, VMH, KEGG or MetaCyc, so a group may be only a fragment of its pathway.
The model names genes by KEGG entries, such as lmoi:VV02_08280. These are probably homologs, not this organism's own genes.

reaction | equation | compartment | EC | gene rule | PMID
rxn14136_c: 4-isopropenyl-7-methyloxepan-2-one lactonohydrolase | (4S,7R)-4-Isopropenyl-7-methyl-2-oxo-oxepanone + H2O → (3S)-6-Hydroxy-3-isopropenyl-heptanoate + H+ | cytosol | 3.1.1.83 | lmoi:VV02_08280 or lmoi:VV02_16325 | -
rxn04259_c: Monoterpene Epsilon-Lactone Hydrolase | (3S,6S)-6-Isopropenyl-3-methyl-2-oxo-oxepanone → (5S)-6-Hydroxy-5-isopropenyl-2-methylhexanoate | cytosol | 3.1.1.83 | lmoi:VV02_08280 or lmoi:VV02_16325 | -
rxn04256_c: Monoterpene Epsilon-Lactone Hydrolase | (4R,7R)-4-Isopropenyl-7-methyl-2-oxo-oxepanone → (3R)-6-Hydroxy-3-isopropenyl-heptanoate | cytosol | 3.1.1.83 | lmoi:VV02_08280 or lmoi:VV02_16325 | -
rxn04257_c: Isopropenylmethyloxepan-2-One Lactonohydrolase | (3S,6R)-6-Isopropenyl-3-methyl-2-oxo-oxepanone → (5R)-6-Hydroxy-5-isopropenyl-2-methylhexanoate | cytosol | 3.1.1.83 | lmoi:VV02_08280 or lmoi:VV02_16325 | -
rxn04234_c: Aldehyde:NAD+ oxidoreductase | Perillaldehyde + H2O + NAD ⇌ Perillic acid + NADH + 2 H+ | cytosol | 1.2.1.3 | nwe:SAMEA3174300_1081 | -

Genes: lmoi:VV02_08280, lmoi:VV02_16325, nwe:SAMEA3174300_1081